Path2Models BMID000000142731: Nitrogen metabolism
Organism: Helicobacter pylori (strain India7)
10 reactions and 8 genes.
The model assigns no subsystems; reactions are grouped by the KEGG pathway of their KEGG reaction, so a group may be only a fragment of its pathway. Arrows are two-way because the pipeline did not curate directions.

reaction | equation | compartment | EC | gene rule | PMID
MNXR32767_i: L-Glutamate:ammonia ligase (ADP-forming) | H(+) + L-glutamine zwitterion + ADP + phosphate <-> NH4(+) + ATP + L-glutamate | intracellular | 6.3.1.2 | HPIN_04345 | -
MNXR33333_i: L-Glutamate:NADP+ oxidoreductase (deaminating) | H2O + NADP(+) + L-glutamate <-> H(+) + NH4(+) + 2-oxoglutarate + NADPH | intracellular | 1.4.1.13, 1.4.1.2, 1.4.1.3, 1.4.1.4 | HPIN_05295 or HPIN_03280 | -
MNXR32818_i: L-glutamate:NAD+ oxidoreductase (deaminating) | H2O + NAD(+) + L-glutamate <-> H(+) + NADH(2-) + NH4(+) + 2-oxoglutarate | intracellular | 1.4.1.2, 1.4.1.3, 1.4.1.4 | HPIN_05295 or HPIN_03280 | -
MNXR31608_i: L-glutamate:NAD+ oxidoreductase (transaminating) | H(+) + NADH(2-) + 2-oxoglutarate + L-glutamine zwitterion <-> NAD(+) + 2 L-glutamate | intracellular | 1.4.1.14 | HPIN_03280 or HPIN_05295 | -
MNXR31609_i: L-Glutamate:NADP+ oxidoreductase (transaminating) | H(+) + 2-oxoglutarate + L-glutamine zwitterion + NADPH <-> NADP(+) + 2 L-glutamate | intracellular | 1.4.1.13 | HPIN_03280 or HPIN_05295 | -
MNXR2273_i: Formamide amidohydrolase | formamide + H2O <-> NH4(+) + formate | intracellular | 3.5.1.49 | HPIN_06535 | -
MNXR59798_i: Reduced flavodoxin:dinitrogen oxidoreductase (ATP-hydrolysing) | H2O + ATP + 6 a reduced flavodoxin + dinitrogen <-> 2 NH4(+) + 6 an oxidized flavodoxin + ADP + phosphate | intracellular | 1.19.6.1 | HPIN_05775 | -
MNXR56267_i: reduced ferredoxin:dinitrogen oxidoreductase (ATP-hydrolysing) | 8 H(+) + 8 reduced ferredoxin + 16 H2O + 16 ATP + dinitrogen <-> 2 NH4(+) + 8 oxidized ferredoxin + 16 ADP + 16 phosphate + H2 | intracellular | 1.18.6.1 | HPIN_05775 | -
MNXR59104_i: ethylnitronate:oxygen 2-oxidoreductase (nitrite-forming) | H(+) + nitrite + H2O + flavin mononucleotide + acetaldehyde <-> FMNH2 + nitroethane + dioxygen | intracellular | 1.13.12.16 | HPIN_02730 | -
MNXR2856_i: carbonate hydro-lyase (carbon-dioxide-forming) | H(+) + bicarbonate <-> CO(2) + H2O | intracellular | 1.6.5.4, 4.2.1.1 | HPIN_00020 or HPIN_06255 | -

Genes: HPIN_05295, HPIN_03280, HPIN_04345, HPIN_06535, HPIN_02730, HPIN_00020, HPIN_06255, HPIN_05775